AGORA 1.03 Streptococcus peroris ATCC 700780: Terpenoid backbone biosynthesis
Organism: Streptococcus peroris ATCC 700780
7 reactions and 1 gene.

reaction | equation | compartment | EC | gene rule | PMID
DXPS: 1-deoxy-D-xylulose 5-phosphate synthase | Glyceraldehyde 3-phosphate + proton + pyruvate => carbon dioxide + 1-deoxy-D-xylulose 5-phosphate | cytosol | 2.2.1.7 | - | -
DXPRIi: 1-deoxy-D-xylulose reductoisomerase | 1-deoxy-D-xylulose 5-phosphate + proton + Nicotinamide adenine dinucleotide phosphate - reduced => 2-C-methyl-D-erythritol 4-phosphate + Nicotinamide adenine dinucleotide phosphate | cytosol | 1.1.1.267 | - | -
MEPCT: 2-C-methyl-D-erythritol 4-phosphate cytidylyltransferase | 2-C-methyl-D-erythritol 4-phosphate + CTP + proton => 4-(cytidine 5-diphospho)-2-C-methyl-D-erythritol + Diphosphate | cytosol | 2.7.7.60 | g.3605.peg.503 | -
CDPMEK: 4-(cytidine 5-diphospho)-2-C-methyl-D-erythritol kinase | 4-(cytidine 5-diphospho)-2-C-methyl-D-erythritol + ATP => 2-phospho-4-(cytidine 5-diphospho)-2-C-methyl-D-erythritol + ADP + proton | cytosol | 2.7.1.148 | - | -
MECDPS: 2-C-methyl-D-erythritol 2,4-cyclodiphosphate synthase | 2-phospho-4-(cytidine 5-diphospho)-2-C-methyl-D-erythritol => 2-C-methyl-D-erythritol 2,4-cyclodiphosphate + CMP | cytosol | 4.6.1.12 | - | -
MECDPDH2: 2C-methyl-D-erythritol 2,4 cyclodiphosphate dehydratase | 2-C-methyl-D-erythritol 2,4-cyclodiphosphate + Nicotinamide adenine dinucleotide - reduced => 1-hydroxy-2-methyl-2-(E)-butenyl 4-diphosphate + Water + Nicotinamide adenine dinucleotide | cytosol | - | - | -
DMPPS: 1-hydroxy-2-methyl-2-(E)-butenyl 4-diphosphate reductase (dmpp) | 1-hydroxy-2-methyl-2-(E)-butenyl 4-diphosphate + proton + Nicotinamide adenine dinucleotide - reduced => Dimethylallyl diphosphate + Water + Nicotinamide adenine dinucleotide | cytosol | 1.17.1.2 | - | -